Organism: Homo sapiens
Category: Metabolite Pathway / Metabolic

Summary:
A triglyceride (TG, triacylglycerol, TAG, or triacylglyceride) is an ester derived from glycerol and three fatty acids. Triglycerides are the main constituents of body fat in humans and other animals, as well as vegetable fat. They are also present in the blood to enable the bidirectional transference of adipose fat and blood glucose from the liver, and are a major component of human skin oils. (Wikipedia) De novo biosynthesis of triglycerides is also known as the phosphatidic acid pathway, and it is mainly associated with the liver and adipose tissue. All membrane-localized enzymes are coloured dark green in the image. First, dihydroxyacetone phosphate (or glycerone phosphate) from glycolysis is used by the cytosolic enzyme glycerol-3-phosphate dehydrogenase [NAD(+)] to synthesize sn-glycerol 3-phosphate. Second, the mitochondrial outer membrane enzyme glycerol-3-phosphate acyltransferase esterifies an acyl-group to the sn-1 position of sn-glycerol 3-phosphate to form 1-acyl-sn-glycerol 3-phosphate (lysophosphatidic acid or LPA). The next three steps are localized to the endoplasmic reticulum membrane. The enzyme 1-acyl-sn-glycerol-3-phosphate acyltransferase converts LPA into phosphatidic acid (1,2-diacyl-sn-glycerol 3-phosphate) by esterifying an acyl-group to the sn-2 position of the glycerol backbone. Next, magnesium-dependent phosphatidate phosphatase catalyzes the conversion of phosphatidic acid into diacylglycerol. Last, the enzyme diacylglycerol O-acyltransferase synthesizes triacylglycerol from diacylglycerol and a fatty acyl-CoA.

Reactions:
1. NADH + Dihydroxyacetone phosphate + Hydrogen Ion => NAD + Glycerol 3-phosphate; enzyme: Glycerol-3-phosphate dehydrogenase [NAD(+)], cytoplasmic (GPD1)
2. Glycerol 3-phosphate + Erucoyl-CoA => Coenzyme A + LPA(22:1(13Z)/0:0); enzyme: Glycerol-3-phosphate acyltransferase 1, mitochondrial (GPAM)
3. LPA(22:1(13Z)/0:0) + Docosadienoyl-CoA => Coenzyme A + PA(22:1(13Z)/22:2(13Z,16Z)); enzyme: 1-acyl-sn-glycerol-3-phosphate acyltransferase alpha (AGPAT1)
4. Water + PA(22:1(13Z)/22:2(13Z,16Z)) => DG(22:1(13Z)/22:2(13Z,16Z)/0:0) + Phosphate; enzyme: Phosphatidate phosphatase LPIN1 (LPIN1)
5. DG(22:1(13Z)/22:2(13Z,16Z)/0:0) + Eicosatetraenoyl-CoA => Coenzyme A + TG(22:1(13Z)/22:2(13Z,16Z)/20:4(8Z,11Z,14Z,17Z)); enzyme: Diacylglycerol O-acyltransferase 1 (DGAT1)

Linked pathways:
Glycolysis via Dihydroxyacetone phosphate

Proteins:
Glycerol-3-phosphate acyltransferase 1, mitochondrial (GPAM, Q9HCL2); Glycerol-3-phosphate dehydrogenase [NAD(+)], cytoplasmic (GPD1, P21695); 1-acyl-sn-glycerol-3-phosphate acyltransferase alpha (AGPAT1, Q99943); Diacylglycerol O-acyltransferase 1 (DGAT1, O75907); Phosphatidate phosphatase LPIN1 (LPIN1, Q14693)

Metabolites:
Coenzyme A; DG(22:1(13Z)/22:2(13Z,16Z)/0:0); Dihydroxyacetone phosphate; Docosadienoyl-CoA; Eicosatetraenoyl-CoA; Erucoyl-CoA; Glycerol 3-phosphate; Hydrogen Ion; LPA(22:1(13Z)/0:0); NAD; NADH; PA(22:1(13Z)/22:2(13Z,16Z)); Phosphate; TG(22:1(13Z)/22:2(13Z,16Z)/20:4(8Z,11Z,14Z,17Z)); Water

References:
PMID 18238778, PMID 21873652, PMID 16214399, PMID 8944226, PMID 24549054, PMID 7772607, PMID 14702039, PMID 17974005

Pathway: De Novo Triacylglycerol Biosynthesis TG(22:1(13Z)/22:2(13Z,16Z)/20:4(8Z,11Z,14Z,17Z)) (SMP0023661, PW024536)